One subsystem of 2702.154 (emmamglass/bacterialvaginosis_interactions), a genome-scale metabolic model of Gardnerella vaginalis: 7 reactions and 6 genes.
The model file names no subsystems; reactions are grouped by the subsystem or pathway that their identifiers have in BiGG, VMH, KEGG or MetaCyc, so a group may be only a fragment of its pathway.
Identifiers like gvh:HMPREF9231_1244 are KEGG genes, often of other species, which seem to stand in for this genome's matching genes.

reaction | equation | compartment | EC | gene rule | PMID
1.1.1.8-RXN | NAD + Glycerol-3-phosphate <=> NADH + H+ + Glycerone-phosphate | cytosol | 1.1.1.8, 1.1.1.94 | gvh:HMPREF9231_1244 | -
Glycerol-3-Phosphate Dehydrogenase (Nad(P)+)-(Nadp) | NADP + Glycerol-3-phosphate <=> NADPH + H+ + Glycerone-phosphate | cytosol | 1.1.1.94 | gvh:HMPREF9231_1244 | -
CTP:phosphatidate cytidyltransferase | CTP + 1,2-diacyl-sn-glycerol 3-phosphate <=> PPi + CDP-diacylglycerol | cytosol | 2.7.7.41 | gvg:HMPREF0421_20811 | -
CDPdiacylglycerol:sn-glycerol-3-phosphate 3-phosphatidyltransferase | Glycerol-3-phosphate + CDP-diacylglycerol <=> CMP + Phosphatidylglycerophosphate + H+ | cytosol | 2.7.8.5 | gvg:HMPREF0421_20870 or gvh:HMPREF9231_0710 | -
Cdp-Diacylglycerol:Phosphatidylglycerol 3-Phosphatidyltransferase | Phosphatidylglycerol + CDP-diacylglycerol <=> Cardiolipin + CMP + H+ | cytosol | 2.7.8.- | gvg:HMPREF0421_20814 | -
Phsophatidyl-L-serine carboxy-lyase | ps_BS + H+ <=> Phosphatidylethanolamine + CO2 | cytosol | 4.1.1.65 | tts:Ththe16_1193 | -
CTP:sn-glycerol-3-phosphate cytidylyltransferase | CTP + Glycerol-3-phosphate <=> CDPglycerol + PPi | cytosol | 2.7.7.39 | - | -

Subsystem: Glycerophospholipid metabolism